One subsystem of Path2Models BMID000000142470, a genome-scale metabolic model of Oscillatoria nigro-viridis PCC 7112: 1 reaction and 4 genes.
The model assigns no subsystems; reactions are grouped by the KEGG pathway of their KEGG reaction, so a group may be only a fragment of its pathway. Arrows are two-way because the pipeline did not curate directions.

reaction | equation | compartment | EC | gene rule | PMID
Acetyl-CoA:carbon-dioxide ligase (ADP-forming) | H(+) + malonyl-CoA(5-) + ADP + phosphate <=> acetyl-CoA(4-) + ATP + bicarbonate | intracellular | 6.4.1.2 | Osc7112_0946 or Osc7112_1364 or Osc7112_3323 or Osc7112_4838 | -

Subsystem: Tetracycline biosynthesis